Aminobenzoate degradation in Thermus thermophilus (strain HB8 / ATCC 27634 / DSM 579)
Subsystem of Path2Models BMID000000140498, a genome-scale metabolic model of Thermus thermophilus (strain HB8 / ATCC 27634 / DSM 579). It holds 7 reactions and 12 genes.
The model assigns no subsystems; reactions are grouped by the KEGG pathway of their KEGG reaction, so a group may be only a fragment of its pathway. Arrows are two-way because the pipeline did not curate directions.

- H2O + crotonoyl-CoA(4-) ⇌ (S)-3-hydroxybutanoyl-CoA(4-) in the intracellular. (S)-3-Hydroxybutanoyl-CoA hydro-lyase (EC 4.2.1.-, 4.2.1.116, 4.2.1.17, 4.2.1.55), encoded by TTH_RS01135 or TTH_RS07260 or MetaCyc_GH8R_304_MONOMER or MetaCyc_GH8R_575_MONOMER or MetaCyc_GH8R_999_MONOMER or MetaCyc_GH8R_1470_MONOMER.
- CoA + 3-hydroxy-5- oxohexanoyl-CoA ⇌ acetyl-CoA(4-) + (S)-3-hydroxybutanoyl-CoA(4-) in the intracellular. R07833 (EC 2.3.1.-), encoded by TTH_RS03590.
- H2O + 4-nitrophenyl phosphate ⇌ H(+) + 4-nitrophenolate + phosphate in the intracellular. 4-Nitrophenyl phosphate phosphohydrolase (EC 3.1.3.1, 3.1.3.2, 3.1.3.41), encoded by TTH_RS10325.
- 3 H(+) + NADH(2-) + anthranilate + dioxygen ⇌ CO(2) + NH4(+) + catechol + NAD(+) in the intracellular. Anthranilate,NADH:oxygen oxidoreductase (1,2-hydroxylating, deaminating, decarboxylating) (EC 1.14.12.1), encoded by TTH_RS09345.
- 3 H(+) + anthranilate + dioxygen + NADPH ⇌ CO(2) + NH4(+) + catechol + NADP(+) in the intracellular. Anthranilate,NADPH:oxygen oxidoreductase (1,2-hydroxylating, deaminating, decarboxylating) (EC 1.14.12.1), encoded by TTH_RS09345.
- H(+) + phenol + dioxygen + NADPH ⇌ catechol + H2O + NADP(+) in the intracellular. phenol,NADPH:oxogen oxidoreductase (2-hydroxylating) (EC 1.14.13.7), encoded by MetaCyc_GH8R_2267_MONOMER or MetaCyc_GH8R_2272_MONOMER.
- H2O + Benzoyl phosphate ⇌ 2 H(+) + benzoate + phosphate in the intracellular. Benzoyl phosphate phosphohydrolase (EC 3.6.1.7), encoded by TTH_RS02955.

Genes: TTH_RS01135, TTH_RS07260, MetaCyc_GH8R_304_MONOMER, MetaCyc_GH8R_575_MONOMER, MetaCyc_GH8R_999_MONOMER, MetaCyc_GH8R_1470_MONOMER, TTH_RS10325, TTH_RS09345, TTH_RS02955, TTH_RS03590, MetaCyc_GH8R_2267_MONOMER, MetaCyc_GH8R_2272_MONOMER